# Cardiolipin Biosynthesis CL(14:0/22:5(7Z,10Z,13Z,16Z,19Z)/20:2(11Z,14Z)/16:1(9Z)) (SMP0299263, PW304906)

Organism: Mus musculus
Category: Metabolite Pathway / Metabolic
Propagated by homology from PW222929

## Description
Cardiolipin (CL) is an important component of the inner mitochondrial membrane where it constitutes about 20% of the total lipid composition. It is essential for the optimal function of numerous enzymes that are involved in mitochondrial energy metabolism (Wikipedia). Cardiolipin biosynthesis occurs mainly in the mitochondria, but there also exists an alternative synthesis route for CDP-diacylglycerol that takes place in the endoplasmic reticulum. This second route may supplement this pathway. All membrane-localized enzymes are coloured dark green in the image. First, dihydroxyacetone phosphate (or glycerone phosphate) from glycolysis is used by the cytosolic enzyme glycerol-3-phosphate dehydrogenase [NAD(+)] to synthesize sn-glycerol 3-phosphate. Second, the mitochondrial outer membrane enzyme glycerol-3-phosphate acyltransferase esterifies an acyl-group to the sn-1 position of sn-glycerol 3-phosphate to form 1-acyl-sn-glycerol 3-phosphate (lysophosphatidic acid or LPA). Third, the enzyme 1-acyl-sn-glycerol-3-phosphate acyltransferase converts LPA into phosphatidic acid (PA or 1,2-diacyl-sn-glycerol 3-phosphate) by esterifying an acyl-group to the sn-2 position of the glycerol backbone. PA is then transferred to the inner mitochondrial membrane to continue cardiolipin synthesis. Fourth, magnesium-dependent phosphatidate cytidylyltransferase catalyzes the conversion of PA into CDP-diacylglycerol. Fifth, CDP-diacylglycerol--glycerol-3-phosphate 3-phosphatidyltransferase synthesizes phosphatidylglycerophosphate (PGP). Sixth, phosphatidylglycerophosphatase and protein-tyrosine phosphatase dephosphorylates PGP to form phosphatidylglycerol (PG). Last, cardiolipin synthase catalyzes the synthesis of cardiolipin by transferring a phosphatidyl group from a second CDP-diacylglycerol to PG. It requires a divalent metal cation cofactor.

## Reactions among these elements
1. Dihydroxyacetone phosphate + NADH => Glycerol 3-phosphate + NAD; catalyst: Glycerol-3-phosphate dehydrogenase [NAD(+)], cytoplasmic (Gpd1)
2. CDP-DG(14:0/18:1(9Z)) + Glycerol 3-phosphate => PGP(14:0/18:1(9Z)) + Cytidine monophosphate; catalyst: CDP-diacylglycerol--glycerol-3-phosphate 3-phosphatidyltransferase, mitochondrial
3. Tetradecanoyl-CoA  + Glycerol 3-phosphate => Coenzyme A + LysoPA(14:0/0:0); catalyst: Glycerol-3-phosphate acyltransferase (Gpam), glycerol-3-phosphate acyltransferase
4. LysoPA(14:0/0:0) + Oleoyl-CoA => Coenzyme A + PA(14:0/18:1(9Z)); catalyst: 1-Acyl-sn-glycerol-3-phosphate acyltransferase epsilon

## Proteins
Glycerol-3-phosphate dehydrogenase [NAD(+)], cytoplasmic (Gpd1, P13707); Glycerol-3-phosphate dehydrogenase [NAD(+)], cytoplasmic (Gpd1, Q5DTS5); 1-Acyl-sn-glycerol-3-phosphate acyltransferase epsilon (Agpat5, Q9D1E8); 1-acyl-sn-glycerol-3-phosphate acyltransferase epsilon (Agpat5, Q8CGN6); Phosphatidate cytidylyltransferase 2 (Cds2, Q99L43); Phosphatidate cytidylyltransferase 2 (Cds2, Q6NSU1); CDP-diacylglycerol--glycerol-3-phosphate 3-phosphatidyltransferase, mitochondrial (Pgs1, Q8BHF7); CDP-diacylglycerol--glycerol-3-phosphate 3-phosphatidyltransferase, mitochondrial (Pgs1, Q8R4R7); Phosphatidylglycerophosphatase and protein-tyrosine phosphatase 1 (Ptpmt1, Q66GT5); Phosphatidylglycerophosphatase and protein-tyrosine phosphatase 1 (Ptpmt1, Q9D622); Glycerol-3-phosphate acyltransferase; Cardiolipin synthase

## Genes in the diagram
Gpam, Crls1

## Metabolites
CDP-DG(14:0/18:1(9Z)); Coenzyme A; Cytidine monophosphate; Cytidine triphosphate; Dihydroxyacetone phosphate; Glycerol 3-phosphate; Hydrogen Ion; LysoPA(14:0/0:0); NAD; NADH; Oleoyl-CoA; PA(14:0/18:1(9Z)); PG(16:0/16:0); PGP(14:0/18:1(9Z)); Phosphate; Pyrophosphate; Tetradecanoyl-CoA ; Water

## References
PMID 3027100, PMID 3755721, PMID 3015943, PMID 1721057, PMID 16682971, PMID 16141072